# Propanoate metabolism - Sphingobium sp. WTD-1
KEGG pathway spwt00640
Organism: Sphingobium sp. WTD-1 (Prokaryotes > Bacteria > Alphaproteobacteria > Sphingobium)
Derived from the reference map by orthology, which does not show that the pathway is active here.
Only part of this genome's gene assignments is listed here.
Class: Metabolism > Carbohydrate metabolism

## Propanoyl-CoA metabolism, propanoyl-CoA => succinyl-CoA (module M00741, complete in this genome)
(1) Propanoyl-CoA => (S)-Methylmalonyl-CoA. ATP + Propanoyl-CoA + HCO3- <=> ADP + Orthophosphate + (S)-Methylmalonyl-CoA (R01859, EC 6.4.1.3). Catalysed by propionyl-CoA carboxylase alpha subunit: N6H05_16160; propionyl-CoA carboxylase beta subunit: N6H05_16190.
(2) (S)-Methylmalonyl-CoA <=> (R)-Methylmalonyl-CoA. (R)-Methylmalonyl-CoA <=> (S)-Methylmalonyl-CoA (R02765, EC 5.1.99.1). Catalysed by methylmalonyl-CoA/ethylmalonyl-CoA epimerase: mce (N6H05_16180).
(3) (R)-Methylmalonyl-CoA <=> Succinyl-CoA (R00833, EC 5.4.99.2). Catalysed by methylmalonyl-CoA mutase: scpA (N6H05_16175); methylmalonyl-CoA mutase, N-terminal domain: N6H05_26095; methylmalonyl-CoA mutase, C-terminal domain: N6H05_26090.

## Further reactions
* Propenoyl-CoA <=> 3-Hydroxypropionyl-CoA. 3-Hydroxypropionyl-CoA <=> Propenoyl-CoA + H2O (R03045, EC 4.2.1.17). Catalysed by enoyl-CoA hydratase: N6H05_05425, N6H05_18345, N6H05_20030; 3-hydroxyacyl-CoA dehydrogenase / enoyl-CoA hydratase / 3-hydroxybutyryl-CoA epimerase: N6H05_03030, N6H05_18380.
* 3-Oxopropanoate => Acetyl-CoA. 3-Oxopropanoate + CoA + NAD+ <=> Acetyl-CoA + CO2 + NADH + H+ (R00705, EC 1.2.1.18, 1.2.1.27). Catalysed by malonate-semialdehyde dehydrogenase (acetylating) / methylmalonate-semialdehyde dehydrogenase: N6H05_05105, N6H05_08745.
* 3-Oxopropanoate => Acetyl-CoA. 3-Oxopropanoate + CoA + NADP+ <=> Acetyl-CoA + CO2 + NADPH + H+ (R00706, EC 1.2.1.18). Catalysed by malonate-semialdehyde dehydrogenase (acetylating) / methylmalonate-semialdehyde dehydrogenase: N6H05_05105, N6H05_08745.
* (Z)-But-2-ene-1,2,3-tricarboxylate <=> (2S,3R)-3-Hydroxybutane-1,2,3-tricarboxylate. (2S,3R)-3-Hydroxybutane-1,2,3-tricarboxylate <=> (Z)-But-2-ene-1,2,3-tricarboxylate + H2O (R04425, EC 4.2.1.99). Catalysed by aconitate hydratase 2 / 2-methylisocitrate dehydratase: N6H05_21545; aconitate hydratase A / 2-methylisocitrate dehydratase: acnA (N6H05_21500).
* (2S,3R)-3-Hydroxybutane-1,2,3-tricarboxylate <=> Succinate. (2S,3R)-3-Hydroxybutane-1,2,3-tricarboxylate <=> Pyruvate + Succinate (R00409, EC 4.1.3.30). Catalysed by isocitrate/methylisocitrate lyase: N6H05_22515.
* Propanoyl-CoA <=> Propionyladenylate. Propionyladenylate + CoA <=> AMP + Propanoyl-CoA (R00926, EC 6.2.1.1). Catalysed by acetyl-CoA synthetase: acs (N6H05_03505), N6H05_05270, acs (N6H05_09265), acs (N6H05_26190).
* Propionyladenylate <=> Propanoate. ATP + Propanoate <=> Diphosphate + Propionyladenylate (R01354, EC 6.2.1.1). Catalysed by acetyl-CoA synthetase: acs, N6H05_05270.
* Propanoyl phosphate <=> Propanoyl-CoA. Propanoyl-CoA + Orthophosphate <=> Propanoyl phosphate + CoA (R00921, EC 2.3.1.8). Catalysed by phosphate acetyltransferase: N6H05_17505, N6H05_27555.
* Thiamin diphosphate + 2-Oxobutanoate => 2-(alpha-Hydroxypropyl)thiamine diphosphate. 2-Oxobutanoate + Thiamin diphosphate <=> 2-(alpha-Hydroxypropyl)thiamine diphosphate + CO2 (R10996, EC 1.2.4.4). Catalysed by 2-oxoisovalerate dehydrogenase E1 component subunit alpha: N6H05_20840; 2-oxoisovalerate dehydrogenase E1 component subunit beta: N6H05_20835.
* 2-(alpha-Hydroxypropyl)thiamine diphosphate + Enzyme N6-(lipoyl)lysine <=> Enzyme N6-(S-propyldihydrolipoyl)lysine + Thiamin diphosphate (R10997, EC 1.2.4.4). Catalysed by 2-oxoisovalerate dehydrogenase E1 component subunit alpha: N6H05_20840; 2-oxoisovalerate dehydrogenase E1 component subunit beta: N6H05_20835.
* Enzyme N6-(S-propyldihydrolipoyl)lysine => Enzyme N6-(dihydrolipoyl)lysine + Propanoyl-CoA. Propanoyl-CoA + Enzyme N6-(dihydrolipoyl)lysine <=> CoA + Enzyme N6-(S-propyldihydrolipoyl)lysine (R10998, EC 2.3.1.168). Catalysed by 2-oxoisovalerate dehydrogenase E2 component (dihydrolipoyl transacylase): N6H05_20830.
* Enzyme N6-(dihydrolipoyl)lysine => Enzyme N6-(lipoyl)lysine. Enzyme N6-(dihydrolipoyl)lysine + NAD+ <=> Enzyme N6-(lipoyl)lysine + NADH + H+ (R07618, EC 1.8.1.4). Catalysed by dihydrolipoyl dehydrogenase: lpdA (N6H05_15585), lpdA (N6H05_22205).
* Propanoate <=> Propanoyl phosphate. ATP + Propanoate <=> ADP + Propanoyl phosphate (R01353, EC 2.7.2.1). Catalysed by acetate kinase: N6H05_17510, N6H05_27560.
* Acetyl-CoA => Malonyl-CoA. ATP + Acetyl-CoA + HCO3- <=> ADP + Orthophosphate + Malonyl-CoA (R00742, EC 6.4.1.2). Catalysed by acetyl-CoA carboxylase, biotin carboxylase subunit: accC (N6H05_24390); acetyl-CoA carboxylase carboxyl transferase subunit alpha: N6H05_22055; acetyl-CoA carboxylase carboxyl transferase subunit beta: accD (N6H05_13135); acetyl-CoA carboxylase biotin carboxyl carrier protein: accB (N6H05_24385).
* (S)-Methylmalonate semialdehyde => Propanoyl-CoA. (S)-Methylmalonate semialdehyde + CoA + NAD+ <=> Propanoyl-CoA + CO2 + NADH + H+ (R00935, EC 1.2.1.27). Catalysed by malonate-semialdehyde dehydrogenase (acetylating) / methylmalonate-semialdehyde dehydrogenase: N6H05_05105, N6H05_08745.
* Succinate <=> Succinyl-CoA. ATP + Succinate + CoA <=> ADP + Orthophosphate + Succinyl-CoA (R00405, EC 6.2.1.5). Catalysed by succinyl-CoA synthetase alpha subunit: sucD (N6H05_22220); succinyl-CoA synthetase beta subunit: sucC (N6H05_18630).

## Modules complete in this genome
* Propanoyl-CoA metabolism, propanoyl-CoA => succinyl-CoA (M00741)
